Phosphonate and phosphinate metabolism in Deinococcus deserti (strain VCD115 / DSM 17065 / LMG 22923)
Subsystem of Path2Models BMID000000140386, a genome-scale metabolic model of Deinococcus deserti (strain VCD115 / DSM 17065 / LMG 22923). It holds 4 reactions and 3 genes.
The model assigns no subsystems; reactions are grouped by the KEGG pathway of their KEGG reaction, so a group may be only a fragment of its pathway. Arrows are two-way because the pipeline did not curate directions.

1. acetyl-CoA:demethylphosphinothricin N-acetyltransferase, EC 2.3.1.-
   H(+) + CoA + N-acetyl demethylphosphinothricin ⇌ acetyl-CoA(4-) + demethyl-phosphinothricin  (intracellular)
   Genes: Deide_11330

2. alpha-D-Ribose-1,2-cyclic-phosphate-5-phosphate + H2O <=> D-Ribose 1,5-bisphosphate, EC 3.1.4.55
   kegg_C20440 + H2O ⇌ alpha-D-ribose 1,5-bisphosphate  (intracellular)
   Genes: Deide_14130

3. 1-carboxyvinyl carboxyphosphonate phosphorylmutase, EC 2.7.8.23
   1-carboxylatovinyl carboxylatophosphonate(3-) ⇌ carboxyphosphinopyruvate  (intracellular)
   Genes: MetaCyc_GHOM_625_MONOMER

4. carboxyphosphonopyruvate carboxy-lyase, EC 2.7.8.23
   H(+) + carboxyphosphinopyruvate ⇌ CO(2) + 3-[hydroxy(oxido)phosphoranyl]pyruvate(2-)  (intracellular)
   Genes: MetaCyc_GHOM_625_MONOMER